Steroid metabolism in Enterobacter cloacae subsp cloacae ENHKU01
Subsystem of AGORA2 Enterobacter cloacae subsp cloacae ENHKU01, a genome-scale metabolic model of Enterobacter cloacae subsp cloacae ENHKU01, version 2.01. It holds 3 reactions and 6 genes.

reaction | equation | compartment | EC | gene rule | PMID
Acetyl-CoA:cortisol O-acetyltransferase | Acetyl-CoA + cortisol <=> CoA + Hydrocortisone acetate | cytosol | - | WP_008502718.1 | -
3alpha,7alpha,24-trihydroxy-5beta-cholestanoyl-CoA oxidoreductase (NAD) | 25(S)-trihydroxycoprostanoyl-CoA + NAD+ <=> 3a,7a-Dihydroxy-5b-24-oxocholestanoyl-CoA + H+ + NADH | cytosol | - | ECENHK_RS15885 or WP_071819768.1 or ECENHK_RS21415 | -
cholesterol ester acylhydrolase | H2O + cholesterol ester <=> R total 2 position + cholesterol + H+ | cytosol | - | WP_014884868.1 or ECENHK_RS04900 | -